AGORA2 Lactobacillus ruminis SPM0211: Alanine and aspartate metabolism
Organism: Lactobacillus ruminis SPM0211
9 reactions and 14 genes.
Reactions are grouped by the subsystem they have in other AGORA2 strains.

1. Alanine Racemase, EC 5.1.1.1
   L-alanine <-> D-alanine  (cytoplasm)
   Genes: 1040964.3.2107.peg

2. D-alanine--D-alanine ligase (EC 6.3.2.4)
   2 D-alanine + ATP -> ADP + D-Alanyl-D-alanine + proton + hydrogenphosphate  (cytoplasm)

3. N-Acetyl-L-Aspartate Amidohydrolase, EC 3.5.1.15
   N-acetyl-L-aspartate(2-) + Water -> Acetate + L-aspartate  (cytoplasm)
   Genes: LRU_RS10300

4. Argininosuccinate Synthase, EC 6.3.4.5
   L-aspartate + ATP + L-citrulline -> AMP + N(omega)-(L-Arginino)succinate + proton + Diphosphate  (cytoplasm)
   Genes: 1040964.3.1974_23.peg

5. Argininosuccinate Lyase, EC 4.3.2.1
   N(omega)-(L-Arginino)succinate <-> L-arginine + Fumarate  (cytoplasm)
   Genes: 1040964.3.1975_26.peg or 1040964.3.77_25.peg

6. Asparagine Synthase (Glutamine-Hydrolysing), EC 6.3.5.4
   L-aspartate + ATP + L-glutamine + Water -> AMP + L-asparagine + L-glutamate + proton + Diphosphate  (cytoplasm)
   Genes: 1040964.3.1236_11.peg or 1040964.3.570_11.peg

7. L-Asparagine Amidohydrolase / Cyanoamino Acid Metabolism / Nitrogen Metabolism Ec:3.5.1.1 Ec:3.5.1.38
   L-asparagine + Water -> L-aspartate + Ammonium  (cytoplasm)
   Genes: 1040964.3.2202_15.peg

8. L-aspartase, EC 4.3.1.1
   L-aspartate -> Fumarate + Ammonium  (cytoplasm)
   Genes: LRU_RS06785 or WP_003695789.1

9. Aspartate Transaminase, EC 2.6.1.1
   2-Oxoglutarate + L-aspartate <-> L-glutamate + Oxaloacetate  (cytoplasm)
   Genes: 1040964.3.272.peg or 1040964.3.300.peg or 1040964.3.343.peg or 1040964.3.962.peg

Genes: 1040964.3.2107.peg, 1040964.3.1975_26.peg, 1040964.3.77_25.peg, 1040964.3.1974_23.peg, 1040964.3.1236_11.peg, 1040964.3.570_11.peg, LRU_RS06785, WP_003695789.1, 1040964.3.272.peg, 1040964.3.300.peg, 1040964.3.343.peg, 1040964.3.962.peg, LRU_RS10300, 1040964.3.2202_15.peg